A KEGG organism pathway
Organism: Bacillus sp. N1-1 (Prokaryotes > Bacteria > Bacilli > Bacillus)
Derived from the reference map by orthology, which does not show that the pathway is active here.
Only part of this genome's gene assignments is listed here. (part 2 of 3)

## Reaction sequence 21 (genes listed for only part of it)
3) (S)-4-Amino-5-oxopentanoate <=> 5-Aminolevulinate. Reaction R02272.
4) 5-Aminolevulinate <=> Porphobilinogen. 2 5-Aminolevulinate <=> Porphobilinogen + 2 H2O (R00036, EC 4.2.1.24). Catalysed by porphobilinogen synthase: hemB (GNK04_15765).
5) Porphobilinogen <=> Hydroxymethylbilane. 4 Porphobilinogen + H2O <=> Hydroxymethylbilane + 4 Ammonia (R00084, EC 2.5.1.61). Catalysed by hydroxymethylbilane synthase: hemC (GNK04_15775).
6) Hydroxymethylbilane <=> Uroporphyrinogen III. Reaction R03165.
7) Uroporphyrinogen III <=> Coproporphyrinogen III. Uroporphyrinogen III <=> Coproporphyrinogen III + 4 CO2 (R03197, EC 4.1.1.37). Catalysed by uroporphyrinogen decarboxylase: hemE (GNK04_03190).
8) Coproporphyrinogen III <=> Protoporphyrinogen IX. Reaction R03220 or R06895.
9) Protoporphyrinogen IX <=> Protoporphyrin. Protoporphyrinogen IX + 3 Oxygen <=> Protoporphyrin + 3 Hydrogen peroxide (R03222, EC 1.3.3.4). Catalysed by protoporphyrinogen/coproporphyrinogen III oxidase: hemY (GNK04_03200).
10) Protoporphyrin <=> Heme. Protoporphyrin + Fe2+ <=> Heme + 2 H+ (R00310, EC 4.98.1.1). Catalysed by protoporphyrin/coproporphyrin ferrochelatase: hemH (GNK04_03195), hemH (GNK04_04315).

## Reaction sequence 22 (genes listed for only part of it)
1) L-Glutamyl-tRNA(Glu) <=> (S)-4-Amino-5-oxopentanoate. Reaction R04109.
2) (S)-4-Amino-5-oxopentanoate <=> 5-Aminolevulinate. Reaction R02272.
3) 5-Aminolevulinate <=> Porphobilinogen. Reaction R00036 (hemB), as in step 4 of reaction sequence 21.
4) Porphobilinogen <=> Hydroxymethylbilane. Reaction R00084 (hemC), as in step 5 of reaction sequence 21.
5) Hydroxymethylbilane <=> Uroporphyrinogen III. Reaction R03165.
6) Uroporphyrinogen III <=> Coproporphyrinogen III. Reaction R03197 (hemE), as in step 7 of reaction sequence 21.
7) Coproporphyrinogen III <=> Coproporphyrin III. Coproporphyrinogen III + 3 Oxygen <=> Coproporphyrin III + 3 Hydrogen peroxide (R04178, EC 1.3.3.15). Catalysed by protoporphyrinogen/coproporphyrinogen III oxidase: hemY.
8) Coproporphyrin III <=> Fe-coproporphyrin III. Fe-coproporphyrin III + 2 H+ <=> Coproporphyrin III + Fe2+ (R11329, EC 4.99.1.9). Catalysed by protoporphyrin/coproporphyrin ferrochelatase: hemH.
9) Fe-coproporphyrin III <=> Heme. Reaction R11522.

## Reaction sequence 23 (genes listed for only part of it)
1) Oxaloacetate + Propanoyl-CoA <=> 2-Methylcitrate. 2-Methylcitrate + CoA <=> Propanoyl-CoA + Oxaloacetate + H2O (R00931, EC 2.3.3.5). Catalysed by 2-methylcitrate synthase: citZ.
2) 2-Methylcitrate <=> 2-Methyl-trans-aconitate. Reaction R11263.
3) 2-Methyl-trans-aconitate <=> (Z)-But-2-ene-1,2,3-tricarboxylate. Reaction R11264.
4) (Z)-But-2-ene-1,2,3-tricarboxylate <=> (2S,3R)-3-Hydroxybutane-1,2,3-tricarboxylate. Reaction R04425.
5) (2S,3R)-3-Hydroxybutane-1,2,3-tricarboxylate <=> Succinate. (2S,3R)-3-Hydroxybutane-1,2,3-tricarboxylate <=> Pyruvate + Succinate (R00409, EC 4.1.3.30). Catalysed by isocitrate/methylisocitrate lyase: aceA (GNK04_08525).
6) Succinate <=> Fumarate. Reaction R02164 (sdhA, sdhB), as in step 5 of reaction sequence 7.
7) Fumarate <=> (S)-Malate. Reaction R01082 (fumC), as in step 6 of reaction sequence 7.
8) (S)-Malate <=> Oxaloacetate. Reaction R00342 (mdh), as in step 7 of reaction sequence 7.

## Reaction sequence 24 (genes listed for only part of it)
1) Ammonia <=> L-Glutamine. ATP + L-Glutamate + Ammonia <=> ADP + Orthophosphate + L-Glutamine (R00253, EC 6.3.1.2). Catalysed by glutamine synthetase: glnA (GNK04_05625), glnA (GNK04_10645).
2) L-Glutamine <=> Carbamoyl phosphate. 2 ATP + L-Glutamine + HCO3- + H2O <=> 2 ADP + Orthophosphate + L-Glutamate + Carbamoyl phosphate (R00575, EC 6.3.5.5). Catalysed by carbamoyl-phosphate synthase large subunit: carB (GNK04_09995), carB (GNK04_11470).
3) Carbamoyl phosphate <=> L-Citrulline. Carbamoyl phosphate + L-Ornithine <=> Orthophosphate + L-Citrulline (R01398, EC 2.1.3.3). Catalysed by ornithine carbamoyltransferase: argF (GNK04_11475).
4) L-Citrulline <=> N-(L-Arginino)succinate. Reaction R01954.
5) N-(L-Arginino)succinate <=> L-Arginine. N-(L-Arginino)succinate <=> Fumarate + L-Arginine (R01086, EC 4.3.2.1). Catalysed by argininosuccinate lyase: argH (GNK04_11485), argH (GNK04_17390).
6) L-Arginine <=> CO2 + Ammonia. Reaction R13308.

## Reaction sequence 25
1) Dimethylallyl diphosphate + Isopentenyl diphosphate <=> Geranyl diphosphate. Dimethylallyl diphosphate + Isopentenyl diphosphate <=> Diphosphate + Geranyl diphosphate (R01658, EC 2.5.1.1). Catalysed by geranylgeranyl diphosphate synthase, type II: GNK04_14325.
2) Geranyl diphosphate + Isopentenyl diphosphate <=> trans,trans-Farnesyl diphosphate. Geranyl diphosphate + Isopentenyl diphosphate <=> Diphosphate + trans,trans-Farnesyl diphosphate (R02003, EC 2.5.1.10). Catalysed by geranylgeranyl diphosphate synthase, type II: GNK04_14325.
3) trans,trans-Farnesyl diphosphate + Isopentenyl diphosphate <=> Geranylgeranyl diphosphate. trans,trans-Farnesyl diphosphate + Isopentenyl diphosphate <=> Diphosphate + Geranylgeranyl diphosphate (R02061, EC 2.5.1.29). Catalysed by geranylgeranyl diphosphate synthase, type II: GNK04_14325.

## Reaction sequence 26 (genes listed for only part of it)
1) L-Glutamate <=> N-Acetyl-L-glutamate. Reaction R00259.
2) N-Acetyl-L-glutamate <=> N-Acetyl-L-glutamate 5-phosphate. ATP + N-Acetyl-L-glutamate <=> ADP + N-Acetyl-L-glutamate 5-phosphate (R02649, EC 2.7.2.8). Catalysed by acetylglutamate kinase: argB (GNK04_11455).
3) N-Acetyl-L-glutamate 5-phosphate <=> N-Acetyl-L-glutamate 5-semialdehyde. Reaction R03443.
4) N-Acetyl-L-glutamate 5-semialdehyde <=> N-Acetylornithine. N-Acetylornithine + 2-Oxoglutarate <=> N-Acetyl-L-glutamate 5-semialdehyde + L-Glutamate (R02283, EC 2.6.1.11). Catalysed by acetylornithine/N-succinyldiaminopimelate aminotransferase: GNK04_11460.
5) N-Acetylornithine <=> L-Ornithine. N-Acetylornithine + H2O <=> Acetate + L-Ornithine (R00669, EC 3.5.1.16). Catalysed by acetylornithine deacetylase: GNK04_10960.

## Reaction sequence 27 (genes listed for only part of it)
1) L-Aspartate <=> Iminoaspartate. Reaction R00481 or R07410 or R07407.
2) Iminoaspartate <=> Quinolinate. Quinolinate + 2 H2O + Orthophosphate <=> Iminoaspartate + Glycerone phosphate (R04292, EC 2.5.1.72). Catalysed by quinolinate synthase: nadA (GNK04_15605).
3) Quinolinate <=> Nicotinate D-ribonucleotide. Nicotinate D-ribonucleotide + Diphosphate + CO2 <=> Quinolinate + 5-Phospho-alpha-D-ribose 1-diphosphate (R03348, EC 2.4.2.19). Catalysed by nicotinate-nucleotide pyrophosphorylase (carboxylating): nadC (GNK04_15610).
4) Nicotinate D-ribonucleotide <=> Deamino-NAD+. Reaction R03005.
5) Deamino-NAD+ <=> NAD+. ATP + Deamino-NAD+ + Ammonia <=> AMP + Diphosphate + NAD+ (R00189, EC 6.3.1.5). Catalysed by NAD+ synthase: nadE (GNK04_15300).

## Reaction sequence 28 (genes listed for only part of it)
1) Pyruvate <=> (R)-2-Methylmalate. Reaction R07399.
2) (R)-2-Methylmalate <=> 2-Methylmaleate. (R)-2-Methylmalate <=> 2-Methylmaleate + H2O (R03896, EC 4.2.1.35). Catalysed by 3-isopropylmalate/(R)-2-methylmalate dehydratase large subunit: leuC; 3-isopropylmalate/(R)-2-methylmalate dehydratase small subunit: leuD.
3) 2-Methylmaleate <=> D-erythro-3-Methylmalate. 2-Methylmaleate + H2O <=> D-erythro-3-Methylmalate (R03898, EC 4.2.1.35). Catalysed by 3-isopropylmalate/(R)-2-methylmalate dehydratase large subunit: leuC; 3-isopropylmalate/(R)-2-methylmalate dehydratase small subunit: leuD.
4) D-erythro-3-Methylmalate <=> 2-Oxobutanoate. 2-Oxobutanoate + CO2 + NADH + H+ <=> D-erythro-3-Methylmalate + NAD+ (R00994, EC 1.1.1.85). Catalysed by 3-isopropylmalate dehydrogenase: leuB.

## Reaction sequence 29 (genes listed for only part of it)
1) Chorismate <=> Prephenate (R01715, EC 5.4.99.5). Catalysed by chorismate mutase: aroH (GNK04_13260); 3-deoxy-7-phosphoheptulonate synthase / chorismate mutase: aroF (GNK04_16515).
2) Prephenate <=> Phenylpyruvate. Prephenate <=> Phenylpyruvate + H2O + CO2 (R01373, EC 4.2.1.51). Catalysed by prephenate dehydratase: pheA (GNK04_15630).
3) Phenylpyruvate <=> L-Phenylalanine. Reaction R00694.

## Reaction sequence 30 (genes listed for only part of it)
1) Octanoyl-[acp] <=> [Lipoyl-carrier protein E2]-N6-octanoyl-L-lysine. Reaction R12427.
2) [Lipoyl-carrier protein E2]-N6-octanoyl-L-lysine <=> Enzyme N6-(dihydrolipoyl)lysine. [Lipoyl-carrier protein E2]-N6-octanoyl-L-lysine + [Fe-S] cluster scaffold protein carrying a [4Fe-4S]2+ cluster + 2 S-Adenosyl-L-methionine + 2 Reduced [2Fe-2S] ferredoxin + 8 H+ <=> Enzyme N6-(dihydrolipoyl)lysine + [Fe-S] cluster scaffold protein + 2 Hydrogen sulfide + 4 Fe2+ + 2 L-Methionine + 2 5'-Deoxyadenosine + 2 Oxidized [2Fe-2S] ferredoxin (R12423, EC 2.8.1.8). Catalysed by lipoyl synthase: lipA (GNK04_18130).
3) From the substrate of step 1: Octanoyl-[acp] <=> [Glycine cleavage system H]-N6-octanoyl-L-lysine. Reaction R12428.
4) [Glycine cleavage system H]-N6-octanoyl-L-lysine <=> Dihydrolipoylprotein. [Glycine cleavage system H]-N6-octanoyl-L-lysine + [Fe-S] cluster scaffold protein carrying a [4Fe-4S]2+ cluster + 2 S-Adenosyl-L-methionine + 2 Reduced [2Fe-2S] ferredoxin + 8 H+ <=> Dihydrolipoylprotein + [Fe-S] cluster scaffold protein + 2 Hydrogen sulfide + 4 Fe2+ + 2 L-Methionine + 2 5'-Deoxyadenosine + 2 Oxidized [2Fe-2S] ferredoxin (R12424, EC 2.8.1.8). Catalysed by lipoyl synthase: lipA.

## Further reactions
- 3-Hydroxypropionyl-CoA <=> Propenoyl-CoA. 3-Hydroxypropionyl-CoA <=> Propenoyl-CoA + H2O (R03045, EC 4.2.1.116). Catalysed by 3-hydroxypropionyl-coenzyme A dehydratase: GNK04_11960.
- (R)-Methylmalonyl-CoA <=> Succinyl-CoA (R00833, EC 5.4.99.2). Catalysed by methylmalonyl-CoA mutase, C-terminal domain: mce (GNK04_14200).
- Pyruvate <=> Oxaloacetate. ATP + Pyruvate + HCO3- <=> ADP + Orthophosphate + Oxaloacetate (R00344, EC 6.4.1.1). Catalysed by pyruvate carboxylase: pyc (GNK04_09625).
- 2-Oxoglutarate <=> L-Glutamate. L-Glutamate + NADP+ + H2O <=> 2-Oxoglutarate + Ammonia + NADPH + H+ (R00248, EC 1.4.1.13, 1.4.1.3). Catalysed by glutamate dehydrogenase (NAD(P)+): GNK04_05745; glutamate synthase (NADPH) large chain: gltB (GNK04_11570); glutamate synthase (NADPH) small chain: GNK04_11655.
- 7,8-Dihydroneopterin <=> 6-(Hydroxymethyl)-7,8-dihydropterin. 7,8-Dihydroneopterin <=> Glycolaldehyde + 6-(Hydroxymethyl)-7,8-dihydropterin (R03504, EC 4.1.2.25). Catalysed by 7,8-dihydroneopterin aldolase/epimerase/oxygenase: folB (GNK04_00460).
- 6-(Hydroxymethyl)-7,8-dihydropterin <=> 6-Hydroxymethyl-7,8-dihydropterin diphosphate. ATP + 6-(Hydroxymethyl)-7,8-dihydropterin <=> AMP + 6-Hydroxymethyl-7,8-dihydropterin diphosphate (R03503, EC 2.7.6.3). Catalysed by 2-amino-4-hydroxy-6-hydroxymethyldihydropteridine diphosphokinase: folK (GNK04_00465).
- 6-(Hydroxymethyl)-7,8-dihydropterin <=> Dihydropteroate. 6-(Hydroxymethyl)-7,8-dihydropterin + 4-Aminobenzoate <=> Dihydropteroate + H2O (R03066, EC 2.5.1.15). Catalysed by dihydropteroate synthase: folP (GNK04_00455).
- 6-Hydroxymethyl-7,8-dihydropterin diphosphate <=> Dihydropteroate. 6-Hydroxymethyl-7,8-dihydropterin diphosphate + 4-Aminobenzoate <=> Diphosphate + Dihydropteroate (R03067, EC 2.5.1.15). Catalysed by dihydropteroate synthase: folP.
- 5'-Methylthioadenosine <=> 5-Methylthio-D-ribose. 5'-Methylthioadenosine + H2O <=> Adenine + 5-Methylthio-D-ribose (R01401, EC 3.2.2.9). Catalysed by adenosylhomocysteine nucleosidase: GNK04_11645.
- S-Methyl-5-thio-D-ribose 1-phosphate <=> S-Methyl-5-thio-D-ribulose 1-phosphate (R04420, EC 5.3.1.23). Catalysed by methylthioribose-1-phosphate isomerase: mtnA (GNK04_03925), mtnA (GNK04_07035).
- Uroporphyrinogen III <=> Precorrin 2. 2 S-Adenosyl-L-methionine + Uroporphyrinogen III <=> 2 S-Adenosyl-L-homocysteine + Precorrin 2 (R03194, EC 2.1.1.107). Catalysed by uroporphyrin-III C-methyltransferase: cobA (GNK04_07350), cobA (GNK04_14845).
- 15-cis-Phytoene <=> all-trans-Phytofluene. 15-cis-Phytoene + Acceptor <=> all-trans-Phytofluene + Reduced acceptor (R09692, EC 1.3.99.28, 1.3.99.29, 1.3.99.31). Catalysed by phytoene desaturase: crtI (GNK04_11300), crtI (GNK04_11305), crtI (GNK04_11370).
- all-trans-Phytofluene <=> all-trans-zeta-Carotene. all-trans-Phytofluene + Acceptor <=> all-trans-zeta-Carotene + Reduced acceptor (R04787, EC 1.3.99.28, 1.3.99.29, 1.3.99.31). Catalysed by phytoene desaturase: crtI.
- all-trans-zeta-Carotene <=> all-trans-Neurosporene. all-trans-zeta-Carotene + Reduced acceptor + Oxygen <=> all-trans-Neurosporene + 2 H2O + Acceptor (R04798, EC 1.3.99.26, 1.3.99.28, 1.3.99.31). Catalysed by phytoene desaturase: crtI.
- all-trans-Neurosporene <=> Lycopene. all-trans-Neurosporene + Reduced acceptor + Oxygen <=> Lycopene + Acceptor + 2 H2O (R04800, EC 1.3.99.26, 1.3.99.31). Catalysed by phytoene desaturase: crtI.
- 5-Aminopentanoate <=> 5-Oxopentanoate. 5-Aminopentanoate + 2-Oxoglutarate <=> 5-Oxopentanoate + L-Glutamate (R02274, EC 2.6.1.48). Catalysed by 4-aminobutyrate aminotransferase / (S)-3-amino-2-methylpropionate transaminase / 5-aminovalerate transaminase: gabT (GNK04_20100).
- Glutarate + 2-Oxoglutarate <=> (S)-2-Hydroxyglutarate + Succinate. Glutarate + 2-Oxoglutarate + Oxygen <=> (S)-2-Hydroxyglutarate + Succinate + CO2 (R12216, EC 1.14.11.64). Catalysed by glutarate dioxygenase: csiD (GNK04_04600).
- (S)-2-Hydroxyglutarate <=> 2-Oxoglutarate. (S)-2-Hydroxyglutarate + Quinone <=> 2-Oxoglutarate + Hydroquinone (R12217, EC 1.1.5.13). Catalysed by (S)-2-hydroxyglutarate dehydrogenase: lhgO (GNK04_04605).
- Isochorismate <=> 2-Succinyl-5-enolpyruvyl-6-hydroxy-3-cyclohexene-1-carboxylate. Isochorismate + 2-Oxoglutarate <=> 2-Succinyl-5-enolpyruvyl-6-hydroxy-3-cyclohexene-1-carboxylate + CO2 (R08165, EC 2.2.1.9). Catalysed by 2-succinyl-5-enolpyruvyl-6-hydroxy-3-cyclohexene-1-carboxylate synthase: menD (GNK04_16880).
- (1R,6R)-6-Hydroxy-2-succinylcyclohexa-2,4-diene-1-carboxylate <=> 2-Succinylbenzoate. 2-Succinylbenzoate + H2O <=> (1R,6R)-6-Hydroxy-2-succinylcyclohexa-2,4-diene-1-carboxylate (R04031, EC 4.2.1.113). Catalysed by o-succinylbenzoate synthase: menC (GNK04_12215), menC (GNK04_16860).
- 2-Succinylbenzoate <=> 2-Succinylbenzoyl-CoA. ATP + 2-Succinylbenzoate + CoA <=> AMP + Diphosphate + 2-Succinylbenzoyl-CoA (R04030, EC 6.2.1.26). Catalysed by o-succinylbenzoate---CoA ligase: menE (GNK04_16865).
- 2-Succinylbenzoyl-CoA <=> 1,4-Dihydroxy-2-naphthoyl-CoA. 2-Succinylbenzoyl-CoA <=> 1,4-Dihydroxy-2-naphthoyl-CoA + H2O (R07263, EC 4.1.3.36). Catalysed by naphthoate synthase: menB (GNK04_16870).
- L-2-Aminoadipate <=> 2-Oxoadipate. L-2-Aminoadipate + 2-Oxoglutarate <=> 2-Oxoadipate + L-Glutamate (R01939, EC 2.6.1.39). Catalysed by 2-aminoadipate transaminase: GNK04_17215.
- 5-Phospho-alpha-D-ribose 1-diphosphate <=> 1-(5-Phospho-D-ribosyl)-ATP. 1-(5-Phospho-D-ribosyl)-ATP + Diphosphate <=> ATP + 5-Phospho-alpha-D-ribose 1-diphosphate (R01071, EC 2.4.2.17). Catalysed by ATP phosphoribosyltransferase: GNK04_19055.
- N-(5'-Phospho-D-1'-ribulosylformimino)-5-amino-1-(5''-phospho-D-ribosyl)-4-imidazolecarboxamide <=> D-erythro-1-(Imidazol-4-yl)glycerol 3-phosphate. N-(5'-Phospho-D-1'-ribulosylformimino)-5-amino-1-(5''-phospho-D-ribosyl)-4-imidazolecarboxamide + L-Glutamine <=> D-erythro-1-(Imidazol-4-yl)glycerol 3-phosphate + 1-(5'-Phosphoribosyl)-5-amino-4-imidazolecarboxamide + L-Glutamate (R04558, EC 4.3.2.10). Catalysed by imidazole glycerol-phosphate synthase subunit HisF: hisF (GNK04_19030); imidazole glycerol-phosphate synthase subunit HisH: hisH (GNK04_19040).
- L-Histidinol <=> L-Histidinal. L-Histidinol + NAD+ <=> L-Histidinal + NADH + H+ (R03012, EC 1.1.1.23). Catalysed by histidinol dehydrogenase: hisD (GNK04_19050).
- L-Histidinal <=> L-Histidine. L-Histidinal + H2O + NAD+ <=> L-Histidine + NADH + H+ (R01163, EC 1.1.1.23). Catalysed by histidinol dehydrogenase: hisD.
- Glycolate + Oxygen <=> Glyoxylate + Hydrogen peroxide (R00475, EC 1.1.3.15). Catalysed by glycolate dehydrogenase FAD-linked subunit: GNK04_12075.
- Glyoxylate + L-Glutamate <=> 2-Oxoglutarate + Glycine. Glycine + 2-Oxoglutarate <=> Glyoxylate + L-Glutamate (R00372, EC 2.6.1.-). Catalysed by 2-aminoadipate transaminase: GNK04_17215.
- Glyoxylate <=> Glycine. L-Alanine + Glyoxylate <=> Pyruvate + Glycine (R00369, EC 2.6.1.-). Catalysed by 2-aminoadipate transaminase: GNK04_17215.
- Glycine <=> Ammonia. Glycine + Tetrahydrofolate + NAD+ <=> 5,10-Methylenetetrahydrofolate + Ammonia + CO2 + NADH + H+ (R01221, EC 1.4.1.27). Catalysed by glycine cleavage system T protein (aminomethyltransferase): gcvT (GNK04_14485); glycine cleavage system H protein: gcvH (GNK04_18330).
- Malonyl-[acp] methyl ester <=> 3-Ketoglutaryl-[acp] methyl ester. Malonyl-[acp] methyl ester + Malonyl-[acyl-carrier protein] <=> 3-Ketoglutaryl-[acp] methyl ester + CO2 + Acyl-carrier protein (R10115, EC 2.3.1.179). Catalysed by 3-oxoacyl-[acyl-carrier-protein] synthase II: fabF.
- Enoylglutaryl-[acp] methyl ester <=> Glutaryl-[acp] methyl ester. Enoylglutaryl-[acp] methyl ester + NADPH + H+ <=> Glutaryl-[acp] methyl ester + NADP+ (R10118, EC 1.3.1.10). Catalysed by enoyl-[acyl-carrier protein] reductase I: fabI.
- Glutaryl-[acp] methyl ester <=> 3-Ketopimeloyl-[acp] methyl ester. Glutaryl-[acp] methyl ester + Malonyl-[acyl-carrier protein] <=> 3-Ketopimeloyl-[acp] methyl ester + CO2 + Acyl-carrier protein (R10119, EC 2.3.1.179). Catalysed by 3-oxoacyl-[acyl-carrier-protein] synthase II: fabF.
- Enoylpimeloyl-[acp] methyl ester <=> Pimeloyl-[acyl-carrier protein] methyl ester. Enoylpimeloyl-[acp] methyl ester + NADPH + H+ <=> Pimeloyl-[acyl-carrier protein] methyl ester + NADP+ (R10122, EC 1.3.1.10). Catalysed by enoyl-[acyl-carrier protein] reductase I: fabI.
- Guanosine <=> alpha-D-Ribose 1-phosphate. Guanosine + Orthophosphate <=> Guanine + alpha-D-Ribose 1-phosphate (R02147, EC 2.4.2.1, 2.4.2.15). Catalysed by purine-nucleoside phosphorylase: deoD (GNK04_08440); guanosine phosphorylase: GNK04_07020.
- 2,5-Diamino-6-(5-phospho-D-ribosylamino)pyrimidin-4(3H)-one <=> 5-Amino-6-(5'-phosphoribosylamino)uracil. 2,5-Diamino-6-(5-phospho-D-ribosylamino)pyrimidin-4(3H)-one + H2O <=> 5-Amino-6-(5'-phosphoribosylamino)uracil + Ammonia (R03459, EC 3.5.4.26). Catalysed by diaminohydroxyphosphoribosylaminopyrimidine deaminase / 5-amino-6-(5-phosphoribosylamino)uracil reductase: ribD (GNK04_13585).
- 5-Amino-6-(5'-phosphoribosylamino)uracil <=> 5-Amino-6-(5'-phospho-D-ribitylamino)uracil. 5-Amino-6-(5'-phospho-D-ribitylamino)uracil + NADP+ <=> 5-Amino-6-(5'-phosphoribosylamino)uracil + NADPH + H+ (R03458, EC 1.1.1.193). Catalysed by diaminohydroxyphosphoribosylaminopyrimidine deaminase / 5-amino-6-(5-phosphoribosylamino)uracil reductase: ribD.
- 6,7-Dimethyl-8-(D-ribityl)lumazine <=> Riboflavin. 2 6,7-Dimethyl-8-(D-ribityl)lumazine <=> Riboflavin + 5-Amino-6-(1-D-ribitylamino)uracil (R00066, EC 2.5.1.9). Catalysed by riboflavin synthase: ribE (GNK04_13580).
- Adenylyl-[sulfur-carrier protein] <=> Thiocarboxy-[sulfur-carrier protein]. [Enzyme]-S-sulfanylcysteine + Adenylyl-[sulfur-carrier protein] + Reduced acceptor <=> AMP + Thiocarboxy-[sulfur-carrier protein] + [Enzyme]-cysteine + Acceptor (R07461, EC 2.8.1.4). Catalysed by tRNA uracil 4-sulfurtransferase: thiI (GNK04_16435).
- 4-Amino-5-hydroxymethyl-2-methylpyrimidine diphosphate + 2-(2-Carboxy-4-methylthiazol-5-yl)ethyl phosphate <=> Thiamin monophosphate. 4-Amino-5-hydroxymethyl-2-methylpyrimidine diphosphate + 2-(2-Carboxy-4-methylthiazol-5-yl)ethyl phosphate <=> Thiamin monophosphate + Diphosphate + CO2 (R10712, EC 2.5.1.3). Catalysed by thiamine-phosphate pyrophosphorylase: thiE.
- Thiamin monophosphate <=> Thiamin diphosphate. ATP + Thiamin monophosphate <=> ADP + Thiamin diphosphate (R00617, EC 2.7.4.16). Catalysed by thiamine-monophosphate kinase: thiL (GNK04_01510).
- 2,3,4,5-Tetrahydrodipicolinate <=> N-Acetyl-L-2-amino-6-oxopimelate. 2,3,4,5-Tetrahydrodipicolinate + Acetyl-CoA + H2O <=> N-Acetyl-L-2-amino-6-oxopimelate + CoA (R04364, EC 2.3.1.89). Catalysed by tetrahydrodipicolinate N-acetyltransferase: dapD (GNK04_09400).
- meso-2,6-Diaminoheptanedioate <=> L-Lysine. meso-2,6-Diaminoheptanedioate <=> L-Lysine + CO2 (R00451, EC 4.1.1.20). Catalysed by diaminopimelate decarboxylase: lysA (GNK04_13595).
- D-Xylulose <=> D-Xylulose 5-phosphate. ATP + D-Xylulose <=> ADP + D-Xylulose 5-phosphate (R01639, EC 2.7.1.17). Catalysed by xylulokinase: xylB (GNK04_20135), xylB (GNK04_20775).
- N-Succinyl-2-L-amino-6-oxoheptanedioate <=> N-Succinyl-LL-2,6-diaminoheptanedioate. N-Succinyl-LL-2,6-diaminoheptanedioate + 2-Oxoglutarate <=> N-Succinyl-2-L-amino-6-oxoheptanedioate + L-Glutamate (R04475, EC 2.6.1.17). Catalysed by acetylornithine/N-succinyldiaminopimelate aminotransferase: GNK04_11460.
- N-Succinyl-LL-2,6-diaminoheptanedioate <=> LL-2,6-Diaminoheptanedioate. N-Succinyl-LL-2,6-diaminoheptanedioate + H2O <=> Succinate + LL-2,6-Diaminoheptanedioate (R02734, EC 3.5.1.18). Catalysed by succinyl-diaminopimelate desuccinylase: pepV (GNK04_16660).
- Adenosyl cobinamide <=> Adenosyl cobinamide phosphate. Adenosyl cobinamide + ATP <=> Adenosyl cobinamide phosphate + ADP (R05221, EC 2.7.1.156). Catalysed by adenosylcobinamide kinase / adenosylcobinamide-phosphate guanylyltransferase: GNK04_21085.
- Adenosyl cobinamide <=> Adenosyl cobinamide phosphate. Adenosyl cobinamide + GTP <=> Adenosyl cobinamide phosphate + GDP (R06558, EC 2.7.1.156). Catalysed by adenosylcobinamide kinase / adenosylcobinamide-phosphate guanylyltransferase: GNK04_21085.
- Adenosyl cobinamide phosphate <=> Adenosine-GDP-cobinamide. Adenosyl cobinamide phosphate + GTP <=> Adenosine-GDP-cobinamide + Diphosphate (R05222, EC 2.7.7.62). Catalysed by adenosylcobinamide kinase / adenosylcobinamide-phosphate guanylyltransferase: GNK04_21085.
- Adenosine-GDP-cobinamide + alpha-Ribazole <=> Cobamide coenzyme. Cobamide coenzyme + GMP <=> Adenosine-GDP-cobinamide + alpha-Ribazole (R05223, EC 2.7.8.26). Catalysed by adenosylcobinamide-GDP ribazoletransferase: cobS (GNK04_21095).
- Phenylacetyl-CoA <=> 2-(1,2-Epoxy-1,2-dihydrophenyl)acetyl-CoA. Phenylacetyl-CoA + Oxygen + NADPH + H+ <=> 2-(1,2-Epoxy-1,2-dihydrophenyl)acetyl-CoA + H2O + NADP+ (R09838, EC 1.14.13.149). Catalysed by ring-1,2-phenylacetyl-CoA epoxidase subunit PaaA: paaG (GNK04_03300); ring-1,2-phenylacetyl-CoA epoxidase subunit PaaB: paaH (GNK04_03305); ring-1,2-phenylacetyl-CoA epoxidase subunit PaaC: paaC (GNK04_03310); ring-1,2-phenylacetyl-CoA epoxidase subunit PaaD: paaJ (GNK04_03315).
- L-Tryptophan <=> L-Formylkynurenine. L-Tryptophan + Oxygen <=> L-Formylkynurenine (R00678, EC 1.13.11.11). Catalysed by tryptophan 2,3-dioxygenase: kynA (GNK04_11835).
- 3-Hydroxy-L-kynurenine <=> 3-Hydroxyanthranilate. 3-Hydroxy-L-kynurenine + H2O <=> 3-Hydroxyanthranilate + L-Alanine (R02668, EC 3.7.1.3). Catalysed by kynureninase: kynU (GNK04_12985).
- Glycine <=> Iminoglycine. Glycine + Oxygen <=> Iminoglycine + Hydrogen peroxide (R07463, EC 1.4.3.19). Catalysed by glycine oxidase: thiO (GNK04_14615).
- 4-Methyl-2-oxopentanoate + Thiamin diphosphate <=> 3-Methyl-1-hydroxybutyl-ThPP + CO2 (R07601, EC 1.2.4.4). Catalysed by 2-oxoisovalerate dehydrogenase E1 component subunit alpha: GNK04_14255.
- 3-Methyl-1-hydroxybutyl-ThPP + Enzyme N6-(lipoyl)lysine <=> [Dihydrolipoyllysine-residue (2-methylpropanoyl)transferase] S-(3-methylbutanoyl)dihydrolipoyllysine + Thiamin diphosphate (R07602, EC 1.2.4.4). Catalysed by 2-oxoisovalerate dehydrogenase E1 component subunit alpha: GNK04_14255.
- 2-C-Methyl-D-erythritol 2,4-cyclodiphosphate <=> 1-Hydroxy-2-methyl-2-butenyl 4-diphosphate. 2-C-Methyl-D-erythritol 2,4-cyclodiphosphate + 2 Reduced ferredoxin <=> 1-Hydroxy-2-methyl-2-butenyl 4-diphosphate + H2O + 2 Oxidized ferredoxin (R08689, EC 1.17.7.1). Catalysed by (E)-4-hydroxy-3-methylbut-2-enyl-diphosphate synthase: ispG (GNK04_14890).
- 2-C-Methyl-D-erythritol 2,4-cyclodiphosphate <=> 1-Hydroxy-2-methyl-2-butenyl 4-diphosphate. 1-Hydroxy-2-methyl-2-butenyl 4-diphosphate + H2O + Oxidized flavodoxin <=> 2-C-Methyl-D-erythritol 2,4-cyclodiphosphate + Reduced flavodoxin (R10859, EC 1.17.7.3). Catalysed by (E)-4-hydroxy-3-methylbut-2-enyl-diphosphate synthase: ispG.
- N-Acetyl-L-citrulline <=> L-Citrulline. N-Acetyl-L-citrulline + H2O <=> Acetate + L-Citrulline (R09107, EC 3.5.1.16). Catalysed by acetylornithine deacetylase: GNK04_10960.
- Anthraniloyl-CoA <=> 2-Methylquinolin-4-ol. Anthraniloyl-CoA + 2 Malonyl-CoA <=> 2-Methylquinolin-4-ol + 3 CO2 + 3 CoA (R12049, EC 2.3.1.-). Catalysed by acyl carrier protein: acpP (GNK04_10170).
- 3-Methyl-2-oxobutanoic acid <=> 2-Dehydropantoate. 5,10-Methylenetetrahydrofolate + 3-Methyl-2-oxobutanoic acid + H2O <=> Tetrahydrofolate + 2-Dehydropantoate (R01226, EC 2.1.2.11). Catalysed by 3-methyl-2-oxobutanoate hydroxymethyltransferase: panB (GNK04_13120).
- Pantetheine 4'-phosphate <=> Dephospho-CoA. ATP + Pantetheine 4'-phosphate <=> Diphosphate + Dephospho-CoA (R03035, EC 2.7.7.3). Catalysed by pantetheine-phosphate adenylyltransferase: coaD (GNK04_09745).
- Phosphoenolpyruvate + D-Erythrose 4-phosphate <=> 2-Dehydro-3-deoxy-D-arabino-heptonate 7-phosphate. Phosphoenolpyruvate + D-Erythrose 4-phosphate + H2O <=> 2-Dehydro-3-deoxy-D-arabino-heptonate 7-phosphate + Orthophosphate (R01826, EC 2.5.1.54). Catalysed by 3-deoxy-7-phosphoheptulonate synthase / chorismate mutase: aroF.
- 3-Dehydroquinate <=> 3-Dehydroshikimate. 3-Dehydroquinate <=> 3-Dehydroshikimate + H2O (R03084, EC 4.2.1.10). Catalysed by 3-dehydroquinate dehydratase II: aroQ (GNK04_14430).
- Shikimate 3-phosphate <=> 5-O-(1-Carboxyvinyl)-3-phosphoshikimate. Phosphoenolpyruvate + Shikimate 3-phosphate <=> Orthophosphate + 5-O-(1-Carboxyvinyl)-3-phosphoshikimate (R03460, EC 2.5.1.19). Catalysed by 3-phosphoshikimate 1-carboxyvinyltransferase: aroA (GNK04_13215).
- Acetyl phosphate <=> Acetyl-CoA. Acetyl-CoA + Orthophosphate <=> CoA + Acetyl phosphate (R00230, EC 2.3.1.8). Catalysed by phosphate acetyltransferase: pta (GNK04_21860).
- 2-Oxo-3-hydroxy-4-phosphobutanoate <=> O-Phospho-4-hydroxy-L-threonine. O-Phospho-4-hydroxy-L-threonine + 2-Oxoglutarate <=> 2-Oxo-3-hydroxy-4-phosphobutanoate + L-Glutamate (R05085, EC 2.6.1.52). Catalysed by phosphoserine aminotransferase: serC (GNK04_03115).
- 2-Dehydro-3-deoxy-6-phospho-D-gluconate <=> D-Glyceraldehyde 3-phosphate + Pyruvate (R05605, EC 4.1.2.14). Catalysed by 2-dehydro-3-deoxyphosphogluconate aldolase / (4S)-4-hydroxy-2-oxoglutarate aldolase: eda (GNK04_19930).
- Inosine <=> Hypoxanthine. Inosine + Orthophosphate <=> Hypoxanthine + alpha-D-Ribose 1-phosphate (R01863, EC 2.4.2.1). Catalysed by purine-nucleoside phosphorylase: deoD.
- Uracil <=> 5,6-Dihydrouracil. 5,6-Dihydrouracil + NAD+ <=> Uracil + NADH + H+ (R00977, EC 1.3.1.1). Catalysed by dihydropyrimidine dehydrogenase (NAD+) subunit PreA: preA (GNK04_11660).
- Thymine <=> (R)-5,6-Dihydrothymine. (R)-5,6-Dihydrothymine + NAD+ <=> Thymine + NADH + H+ (R11026, EC 1.3.1.1). Catalysed by dihydropyrimidine dehydrogenase (NAD+) subunit PreA: preA.
- Orotidine 5'-phosphate <=> UMP. Orotidine 5'-phosphate <=> UMP + CO2 (R00965, EC 4.1.1.23). Catalysed by orotidine-5'-phosphate decarboxylase: pyrF (GNK04_10010).
- L-Histidine <=> Urocanate. L-Histidine <=> Urocanate + Ammonia (R01168, EC 4.3.1.3). Catalysed by histidine ammonia-lyase: hutH (GNK04_04040), hutH (GNK04_12580).
- Urocanate <=> 4-Imidazolone-5-propanoate. 4-Imidazolone-5-propanoate <=> Urocanate + H2O (R02914, EC 4.2.1.49). Catalysed by urocanate hydratase: hutU (GNK04_12600).
- Isocitrate <=> Glyoxylate. Isocitrate <=> Succinate + Glyoxylate (R00479, EC 4.1.3.1). Catalysed by isocitrate/methylisocitrate lyase: aceA.
- L-Threonine <=> 2-Oxobutanoate. L-Threonine <=> 2-Oxobutanoate + Ammonia (R00996, EC 4.3.1.19). Catalysed by threonine dehydratase: ilvA (GNK04_11850), ilvA (GNK04_18235).
- S-Adenosyl-L-homocysteine <=> S-Ribosyl-L-homocysteine. S-Adenosyl-L-homocysteine + H2O <=> S-Ribosyl-L-homocysteine + Adenine (R00194, EC 3.2.2.9). Catalysed by adenosylhomocysteine nucleosidase: GNK04_11645.
- 7,8-Dihydroneopterin 3'-triphosphate <=> 6-Pyruvoyltetrahydropterin. 7,8-Dihydroneopterin 3'-triphosphate <=> 6-Pyruvoyltetrahydropterin + Triphosphate (R04286, EC 4.2.3.12). Catalysed by 6-pyruvoyltetrahydropterin/6-carboxytetrahydropterin synthase: queD.
- (2R)-3-Sulfolactate <=> 3-Sulfopyruvate. (2R)-3-Sulfolactate + NAD+ <=> 3-Sulfopyruvate + NADH + H+ (R07136, EC 1.1.1.37). Catalysed by malate dehydrogenase: mdh.
- L-Arginine <=> L-Ornithine + Urea. L-Arginine + H2O <=> L-Ornithine + Urea (R00551, EC 3.5.3.1). Catalysed by arginase: rocF (GNK04_01005).
- L-Tyrosine <=> 3-(4-Hydroxyphenyl)pyruvate. L-Tyrosine + H2O + Oxygen <=> 3-(4-Hydroxyphenyl)pyruvate + Ammonia + Hydrogen peroxide (R00729, EC 1.4.3.2). Catalysed by L-amino-acid oxidase: GNK04_05810.
- L-Aspartate <=> beta-Alanine. L-Aspartate <=> beta-Alanine + CO2 (R00489, EC 4.1.1.11). Catalysed by aspartate 1-decarboxylase: panD (GNK04_13110).
- 3-Oxopropanoate <=> Acetyl-CoA. 3-Oxopropanoate + CoA + NAD+ <=> Acetyl-CoA + CO2 + NADH + H+ (R00705, EC 1.2.1.18, 1.2.1.27). Catalysed by malonate-semialdehyde dehydrogenase (acetylating) / methylmalonate-semialdehyde dehydrogenase: mmsA (GNK04_06285), mmsA (GNK04_11690).
- 3-Oxopropanoate <=> Acetyl-CoA. 3-Oxopropanoate + CoA + NADP+ <=> Acetyl-CoA + CO2 + NADPH + H+ (R00706, EC 1.2.1.18). Catalysed by malonate-semialdehyde dehydrogenase (acetylating) / methylmalonate-semialdehyde dehydrogenase: mmsA.
- Pantothenate <=> D-4'-Phosphopantothenate. ATP + Pantothenate <=> ADP + D-4'-Phosphopantothenate (R03018, EC 2.7.1.33). Catalysed by type II pantothenate kinase: coaW (GNK04_04135).
- Acetyl-CoA + Malonyl-[acyl-carrier protein] <=> Acetoacetyl-[acp]. Acetyl-CoA + Malonyl-[acyl-carrier protein] <=> Acetoacetyl-[acp] + CoA + CO2 (R10707, EC 2.3.1.180). Catalysed by 3-oxoacyl-[acyl-carrier-protein] synthase III: fabH (GNK04_09050).
- GTP <=> (8S)-3',8-Cyclo-7,8-dihydroguanosine 5'-triphosphate. GTP + S-Adenosyl-L-methionine + Reduced acceptor <=> (8S)-3',8-Cyclo-7,8-dihydroguanosine 5'-triphosphate + 5'-Deoxyadenosine + L-Methionine + Acceptor (R09394, EC 4.1.99.22). Catalysed by GTP 3',8-cyclase: moaA (GNK04_08625).
- (8S)-3',8-Cyclo-7,8-dihydroguanosine 5'-triphosphate <=> Precursor Z. (8S)-3',8-Cyclo-7,8-dihydroguanosine 5'-triphosphate + H2O <=> Precursor Z + Diphosphate (R11372, EC 4.6.1.17). Catalysed by cyclic pyranopterin monophosphate synthase: moaC (GNK04_01540).
- Molybdopterin <=> Adenylated molybdopterin. ATP + Molybdopterin <=> Diphosphate + Adenylated molybdopterin (R09726, EC 2.7.7.75). Catalysed by molybdopterin adenylyltransferase: GNK04_16365.
- L-Serine <=> Pyruvate. L-Serine <=> Pyruvate + Ammonia (R00220, EC 4.3.1.19). Catalysed by threonine dehydratase: ilvA.
- 8-Amino-7-(carboxyamino)nonanoate <=> Dethiobiotin. 8-Amino-7-(carboxyamino)nonanoate + ATP <=> Dethiobiotin + ADP + Orthophosphate (R12934, EC 6.3.3.3). Catalysed by dethiobiotin synthetase: bioD.

Name of this pathway: Metabolic pathways - Bacillus sp. N1-1
KEGG pathway bacn01100
